A KEGG organism pathway
Organism: Sphingopyxis sp. OPL5 (Prokaryotes > Bacteria > Alphaproteobacteria > Sphingopyxis)
Derived from the reference map by orthology, which does not show that the pathway is active here.
Only part of this genome's gene assignments is listed here.

Reaction sequence 1 (genes listed for only part of it):
1) Glycine => 5-Aminolevulinate. Succinyl-CoA + Glycine <=> 5-Aminolevulinate + CoA + CO2 (R00830, EC 2.3.1.37). Catalysed by 5-aminolevulinate synthase: hemA (EEB18_020650).
2) 5-Aminolevulinate => Porphobilinogen. 2 5-Aminolevulinate <=> Porphobilinogen + 2 H2O (R00036, EC 4.2.1.24). Catalysed by porphobilinogen synthase: hemB (EEB18_013250).
3) Porphobilinogen => Hydroxymethylbilane. 4 Porphobilinogen + H2O <=> Hydroxymethylbilane + 4 Ammonia (R00084, EC 2.5.1.61). Catalysed by hydroxymethylbilane synthase: hemC (EEB18_010850).
4) Hydroxymethylbilane => Uroporphyrinogen III. Reaction R03165.
5) Uroporphyrinogen III => Coproporphyrinogen III. Reaction R03197.
6) Coproporphyrinogen III => Protoporphyrinogen IX. Coproporphyrinogen III + Oxygen <=> Protoporphyrinogen IX + 2 CO2 + 2 H2O (R03220, EC 1.3.3.3). Catalysed by coproporphyrinogen III oxidase: hemF (EEB18_017820).
7) Protoporphyrinogen IX => Protoporphyrin. Reaction R03222.
8) Protoporphyrin => Heme. Reaction R00310.

Further reactions:
Uroporphyrinogen III => Precorrin 2. 2 S-Adenosyl-L-methionine + Uroporphyrinogen III <=> 2 S-Adenosyl-L-homocysteine + Precorrin 2 (R03194, EC 2.1.1.107). Catalysed by uroporphyrin-III C-methyltransferase: cobA (EEB18_001050), cobA (EEB18_021995).
Hydrogenobyrinate a,c diamide => Cob(II)yrinate a,c diamide. Hydrogenobyrinate a,c diamide + Cobalt ion + ATP + H2O <=> Cob(II)yrinate a,c diamide + Orthophosphate + ADP + H+ (R05227, EC 6.6.1.2). Catalysed by cobaltochelatase CobS: cobS (EEB18_005090); cobaltochelatase CobT: cobT (EEB18_005105).
Coproporphyrinogen III => Protoporphyrinogen IX. Coproporphyrinogen III + 2 S-Adenosyl-L-methionine <=> Protoporphyrinogen IX + 2 CO2 + 2 L-Methionine + 2 5'-Deoxyadenosine (R06895, EC 1.3.98.3). Catalysed by oxygen-independent coproporphyrinogen III oxidase: hemN (EEB18_020675).
13(1)-Oxo-magnesium-protoporphyrin IX 13-monomethyl ester => Divinylprotochlorophyllide. 13(1)-Oxo-magnesium-protoporphyrin IX 13-monomethyl ester + S-Adenosyl-L-methionine <=> Divinylprotochlorophyllide + 5'-Deoxyadenosine + L-Methionine (R06270, EC 1.21.98.3). Catalysed by anaerobic magnesium-protoporphyrin IX monomethyl ester cyclase: bchE (EEB18_007290).
13(1)-Hydroxy-magnesium-protoporphyrin IX 13-monomethyl ester => 13(1)-Oxo-magnesium-protoporphyrin IX 13-monomethyl ester. 13(1)-Hydroxy-magnesium-protoporphyrin IX 13-monomethyl ester + S-Adenosyl-L-methionine <=> 13(1)-Oxo-magnesium-protoporphyrin IX 13-monomethyl ester + 5'-Deoxyadenosine + L-Methionine (R06269, EC 1.21.98.3). Catalysed by anaerobic magnesium-protoporphyrin IX monomethyl ester cyclase: bchE.
Magnesium protoporphyrin monomethyl ester => 13(1)-Hydroxy-magnesium-protoporphyrin IX 13-monomethyl ester. Magnesium protoporphyrin monomethyl ester + S-Adenosyl-L-methionine + H2O <=> 13(1)-Hydroxy-magnesium-protoporphyrin IX 13-monomethyl ester + 5'-Deoxyadenosine + L-Methionine (R06268, EC 1.21.98.3). Catalysed by anaerobic magnesium-protoporphyrin IX monomethyl ester cyclase: bchE.
Fe2+ => Fe3+. Oxygen + 4 Fe2+ + 4 H+ <=> 4 Fe3+ + 2 H2O (R00078, EC 1.16.3.1). Catalysed by bacterioferritin: bfr (EEB18_014565).

This pathway is Porphyrin metabolism - Sphingopyxis sp. OPL5.
KEGG pathway spog00860
Class: Metabolism > Metabolism of cofactors and vitamins

Porphyrins are a group of chemical compounds with the backbone ring structure consisting of four linked pyrrole units. Metal complexes of porphyrins, as well as those of corrinoids with the one-carbon shorter ring structure, play important biological roles. They include iron-containing heme, magnesium-containing chlorophyll, nickel-containing coenzyme F430 and cobalt-containing cobamide (such as vitamin B12 coenzyme) as shown in this map.
